Path2Models BMID000000140469: Penicillin and cephalosporin biosynthesis
Organism: Synechocystis sp. PCC 6803
2 reactions and 3 genes.
The model assigns no subsystems; reactions are grouped by the KEGG pathway of their KEGG reaction, so a group may be only a fragment of its pathway. Arrows are two-way because the pipeline did not curate directions.

- H2O + penicillin ⇌ penicilloic acid in the intracellular. Penicillin hydrolase (EC 3.5.2.6), encoded by slr0121 or slr0319.
- isopenicillin N(1-) ⇌ penicillin N(1-) in the intracellular. R04147 (EC 5.1.1.17), encoded by MetaCyc_GJOT_1163_MONOMER.